De Novo Triacylglycerol Biosynthesis TG(20:3(8Z,11Z,14Z)/14:1(9Z)/20:4(8Z,11Z,14Z,17Z)) (SMP0034959, PW035861)

Organism: Homo sapiens
Category: Metabolic

Description
A triglyceride (TG, triacylglycerol, TAG, or triacylglyceride) is an ester derived from glycerol and three fatty acids. Triglycerides are the main constituents of body fat in humans and other animals, as well as vegetable fat. They are also present in the blood to enable the bidirectional transference of adipose fat and blood glucose from the liver, and are a major component of human skin oils. (Wikipedia) De novo biosynthesis of triglycerides is also known as the phosphatidic acid pathway, and it is mainly associated with the liver and adipose tissue. All membrane-localized enzymes are coloured dark green in the image. First, dihydroxyacetone phosphate (or glycerone phosphate) from glycolysis is used by the cytosolic enzyme glycerol-3-phosphate dehydrogenase [NAD(+)] to synthesize sn-glycerol 3-phosphate. Second, the mitochondrial outer membrane enzyme glycerol-3-phosphate acyltransferase esterifies an acyl-group to the sn-1 position of sn-glycerol 3-phosphate to form 1-acyl-sn-glycerol 3-phosphate (lysophosphatidic acid or LPA). The next three steps are localized to the endoplasmic reticulum membrane. The enzyme 1-acyl-sn-glycerol-3-phosphate acyltransferase converts LPA into phosphatidic acid (1,2-diacyl-sn-glycerol 3-phosphate) by esterifying an acyl-group to the sn-2 position of the glycerol backbone. Next, magnesium-dependent phosphatidate phosphatase catalyzes the conversion of phosphatidic acid into diacylglycerol. Last, the enzyme diacylglycerol O-acyltransferase synthesizes triacylglycerol from diacylglycerol and a fatty acyl-CoA.

Steps
1. NADH + Dihydroxyacetone phosphate + Hydrogen Ion => NAD + Glycerol 3-phosphate; enzyme: Glycerol-3-phosphate dehydrogenase [NAD(+)], cytoplasmic (GPD1)
2. Dihomo-gamma-Linolenoyl-CoA + Glycerol 3-phosphate => Coenzyme A + LPA(20:3(8Z,11Z,14Z)/0:0); enzyme: Glycerol-3-phosphate acyltransferase 1, mitochondrial (GPAM)
3. Myristoleoyl-CoA + LPA(20:3(8Z,11Z,14Z)/0:0) => Coenzyme A + PA(20:3(8Z,11Z,14Z)/14:1(9Z)); enzyme: 1-acyl-sn-glycerol-3-phosphate acyltransferase alpha (AGPAT1)
4. Water + PA(20:3(8Z,11Z,14Z)/14:1(9Z)) => DG(20:3(8Z,11Z,14Z)/14:1(9Z)/0:0) + Phosphate; enzyme: Phosphatidate phosphatase LPIN1 (LPIN1)
5. DG(20:3(8Z,11Z,14Z)/14:1(9Z)/0:0) + Eicosatetraenoyl-CoA => Coenzyme A + TG(20:3(8Z,11Z,14Z)/14:1(9Z)/20:4(8Z,11Z,14Z,17Z)); enzyme: Diacylglycerol O-acyltransferase 1 (DGAT1)

Linked pathways
Glycolysis via Dihydroxyacetone phosphate

Proteins
Glycerol-3-phosphate acyltransferase 1, mitochondrial (GPAM, Q9HCL2); Glycerol-3-phosphate dehydrogenase [NAD(+)], cytoplasmic (GPD1, P21695); 1-acyl-sn-glycerol-3-phosphate acyltransferase alpha (AGPAT1, Q99943); Diacylglycerol O-acyltransferase 1 (DGAT1, O75907); Phosphatidate phosphatase LPIN1 (LPIN1, Q14693)

Metabolites
Coenzyme A; DG(20:3(8Z,11Z,14Z)/14:1(9Z)/0:0); Dihomo-gamma-Linolenoyl-CoA; Dihydroxyacetone phosphate; Eicosatetraenoyl-CoA; Glycerol 3-phosphate; Hydrogen Ion; LPA(20:3(8Z,11Z,14Z)/0:0); Myristoleoyl-CoA; NAD; NADH; PA(20:3(8Z,11Z,14Z)/14:1(9Z)); Phosphate; TG(20:3(8Z,11Z,14Z)/14:1(9Z)/20:4(8Z,11Z,14Z,17Z)); Water

References
PMID 18238778, PMID 21873652, PMID 16214399, PMID 8944226, PMID 24549054, PMID 7772607, PMID 14702039, PMID 17974005